One subsystem of Lactobacillus saerimneri 30a (Tjmoutinho/Lactobacillus), a genome-scale metabolic model of Ligilactobacillus saerimneri 30a: 6 reactions and 3 genes.
The model file names no subsystems; reactions are grouped by the subsystem or pathway that their identifiers have in BiGG, VMH, KEGG or MetaCyc, so a group may be only a fragment of its pathway.

1. chenodeoxycholoyltaurine amidohydrolase, EC 3.5.1.24, 3.5.1.74
   H2O + Taurochenodeoxycholate <=> Taurine + Chenodiol  (cytosol)
   Genes: 1227363_._6_._peg_._1120 or 1227363_._6_._peg_._47

2. Taurocholate amidohydrolase, EC 3.5.1.24
   H2O + Taurocholate <=> Taurine + Cholate  (cytosol)
   Genes: 1227363_._6_._peg_._1120 or 1227363_._6_._peg_._47

3. Glycocholate amidohydrolase, EC 3.5.1.24
   H2O + Glycocholate <=> Glycine + Cholate  (cytosol)
   Genes: 1227363_._6_._peg_._1120 or 1227363_._6_._peg_._47

4. Glycochenodeoxycholate amidohydrolase, EC 3.5.1.24
   H2O + Glycochenodeoxycholate <=> Glycine + Chenodiol  (cytosol)
   Genes: 1227363_._6_._peg_._1120 or 1227363_._6_._peg_._47

5. 3alpha,7alpha,12alpha-trihydroxy-5beta-cholanoyl-CoA:propanoyl-CoA C-acyltransferase, EC 2.3.1.176
   Propionyl-CoA + Choloyl-CoA <=> CoA + 3alpha,7alpha,12alpha-Trihydroxy-5beta-24-oxocholestanoyl-CoA  (cytosol)
   Genes: 1227363_._6_._peg_._493

6. Propanoyl-CoA:acetyl-CoA C-acyltransferase, EC 2.3.1.176
   Propionyl-CoA + Chenodeoxycholoyl-CoA <=> CoA + 3alpha,7alpha-Dihydroxy-5beta-24-oxocholestanoyl-CoA  (cytosol)
   Genes: 1227363_._6_._peg_._493

Subsystem: Primary bile acid biosynthesis